Cysteine and methionine metabolism in Bacillus anthracis (strain CDC 684 / NRRL 3495)
Subsystem of Path2Models BMID000000141560, a genome-scale metabolic model of Bacillus anthracis (strain CDC 684 / NRRL 3495). It holds 47 reactions and 51 genes.
The model assigns no subsystems; reactions are grouped by the KEGG pathway of their KEGG reaction, so a group may be only a fragment of its pathway. Arrows are two-way because the pipeline did not curate directions.

reaction | equation | compartment | EC | gene rule | PMID
MNXR861_i: ATP:L-aspartate 4-phosphotransferase | ATP + L-aspartate(1-) <=> 4-phosphonato-L-aspartic acid(2-) + ADP | intracellular | 2.7.2.4 | BAMEG_0694 or BAMEG_2781 | -
MNXR832_i: L-Aspartate-4-semialdehyde:NADP+ oxidoreductase (phosphorylating) | H(+) + 4-phosphonato-L-aspartic acid(2-) + NADPH <=> L-aspartate 4-semialdehyde + NADP(+) + phosphate | intracellular | 1.2.1.11 | BAMEG_0693 or BAMEG_2164 | -
MNXR3044_i: L-Homoserine:NAD+ oxidoreductase | H(+) + NADH(2-) + L-aspartate 4-semialdehyde <=> L-homoserine zwitterion + NAD(+) | intracellular | 1.1.1.3 | BAMEG_1987 or BAMEG_2623 or BAMEG_5698 | -
MNXR3045_i: L-homoserine:NADP+ oxidoreductase | H(+) + L-aspartate 4-semialdehyde + NADPH <=> L-homoserine zwitterion + NADP(+) | intracellular | 1.1.1.3 | BAMEG_1987 or BAMEG_2623 or BAMEG_5698 | -
MNXR3046_i: Acetyl-CoA:L-homoserine O-acetyltransferase | CoA + O-acetyl-L-homoserine zwitterion <=> acetyl-CoA(4-) + L-homoserine zwitterion | intracellular | 2.3.1.31 | BAMEG_5015 | -
MNXR4808_i: acetyl-CoA:L-serine O-acetyltransferase | CoA + O-acetyl-L-serine zwitterion <=> acetyl-CoA(4-) + L-serine | intracellular | 2.3.1.30 | BAMEG_0104 | -
MNXR4815_i: L-Serine hydro-lyase | 2-aminoacrylic acid + H2O <=> L-serine | intracellular | 4.3.1.17 | BAMEG_1315 or BAMEG_1316 or BAMEG_4400 or BAMEG_4401 | -
MNXR3051_i: Succinyl-CoA:L-homoserine O-succinyltransferase | CoA + O-succinyl-L-homoserinate(1-) <=> L-homoserine zwitterion + succinyl-CoA(5-) | intracellular | 2.3.1.46 | BAMEG_5699 | -
MNXR31849_i: 3-Mercaptolactate:NAD+ oxidoreductase | H(+) + NADH(2-) + 3-mercaptopyruvate <=> NAD(+) + 3-Mercaptolactate | intracellular | 1.1.1.27 | BAMEG_2667 or BAMEG_5157 or BAMEG_5294 | -
MNXR3650_i: 5-Methylthio-5-deoxy-D-ribose-1-phosphate ketol-isomerase | S-methyl-5-thio-alpha-D-ribose 1-phosphate(2-) <=> S-methyl-5-thio-D-ribulose 1-phosphate(2-) | intracellular | 5.3.1.23 | BAMEG_0407 or BAMEG_4290 | -
MNXR3469_i: S-methyl-5-thio-D-ribulose-1-phosphate hydro-lyase | H2O + 5-(methylsulfanyl)-2,3-dioxopentyl phosphate(2-) <=> S-methyl-5-thio-D-ribulose 1-phosphate(2-) | intracellular | 4.2.1.109 | BAMEG_4298 | -
MNXR55736_i: ATP:S5-methyl-5-thio-D-ribose 1-phosphotransferase | H(+) + S-methyl-5-thio-alpha-D-ribose 1-phosphate(2-) + ADP <=> ATP + 5-S-methyl-5-thio-alpha-D-ribofuranose | intracellular | 2.7.1.100 | BAMEG_0406 or BAMEG_4291 | -
MNXR55735_i: Methylthioadenosine methylthioribohydrolase | adenine + 5-S-methyl-5-thio-alpha-D-ribofuranose <=> 5'-S-methyl-5'-thioadenosine + H2O | intracellular | 3.2.2.16, 3.2.2.9 | BAMEG_1732 or BAMEG_2036 or BAMEG_4639 | -
MNXR4892_i: S-adenosylmethioninamine:putrescine 3-aminopropyltransferase | H(+) + spermidine(3+) + 5'-S-methyl-5'-thioadenosine <=> putrescine + S-adenosylmethioninaminium | intracellular | 2.5.1.16 | BAMEG_5495 or BAMEG_5662 | -
MNXR484_i: S-adenosyl-L-methionine carboxy-lyase [(5-deoxy-5-adenosyl)(3-aminopropyl)methylsulfonium-forming] | H(+) + S-adenosyl-L-methionine <=> CO(2) + S-adenosylmethioninaminium | intracellular | 4.1.1.50 | BAMEG_4856 or BAMEG_5496 | -
MNXR4895_i: S-adenosylmethioninamine:spermidine 3-aminopropyltransferase | H(+) + 5'-S-methyl-5'-thioadenosine + spermine(4+) <=> spermidine(3+) + S-adenosylmethioninaminium | intracellular | 2.5.1.16, 2.5.1.22 | BAMEG_5495 or BAMEG_5662 | -
MNXR1361_i: L-cystathionine L-homocysteine-lyase (deaminating; pyruvate-forming) | H2O + L-cystathionine dizwitterion <=> homocysteine zwitterion + NH4(+) + pyruvate | intracellular | 4.4.1.8 | BAMEG_4517 or BAMEG_4637 or BAMEG_5195 | -
MNXR3495_i: 5-Methyltetrahydrofolate:L-homocysteine S-methyltransferase | L-methionine zwitterion + (6S)-5,6,7,8-tetrahydrofolate <=> homocysteine zwitterion + 5-methyltetrahydrofolate(2-) | intracellular | 2.1.1.13, 2.1.1.14 | BAMEG_4512 or BAMEG_4259 or BAMEG_4513 | -
MNXR7613_i: 5-Methyltetrahydropteroyltri-L-glutamate:L-homocysteine S-methyltransferase | homocysteine zwitterion + 5-methyltetrahydropteroyltri-L-glutamate(4-) <=> tetrahydropteroyltri-L-glutamate(4-) + L-methionine zwitterion | intracellular | 2.1.1.14 | BAMEG_4259 or BAMEG_4512 or BAMEG_4513 | -
MNXR32571_i: R07396 | 4-methylthio-2-oxobutanoate + L-glutamate <=> 2-oxoglutarate + L-methionine zwitterion | intracellular | 2.6.1.2, 2.6.1.42, 2.6.1.5, 2.6.1.57, 2.6.1.6, 2.6.1.73 | BAMEG_4294 | -
MNXR31786_i: L-cysteate:2-oxoglutarate aminotransferase | 2-oxoglutarate + L-cysteate(1-) <=> 3-sulfonatopyruvate(2-) + L-glutamate | intracellular | 2.6.1.1 | BAMEG_3027 | -
MNXR54915_i: 3-sulfino-L-alanine:2-oxoglutarate aminotransferase | 2-oxoglutarate + 3-sulfino-L-alanine <=> 3-sulfinyl-pyruvate + L-glutamate | intracellular | 2.6.1.-, 2.6.1.1 | BAMEG_3027 | -
MNXR30967_i: L-Cysteine:2-oxoglutarate aminotransferase | 2-oxoglutarate + L-cysteine zwitterion <=> 3-mercaptopyruvate + L-glutamate | intracellular | 2.6.1.1, 2.6.1.3 | BAMEG_3027 | -
MNXR5885_i: 3-Mercaptopyruvate:cyanide sulfurtransferase | pyruvate + trioxidosulfanidosulfate(1-) <=> 3-mercaptopyruvate + HSO(3)(-) | intracellular | 2.8.1.2 | BAMEG_2994 | -
MNXR1357_i: L-cysteine:2-oxoglutarate aminotransferase | 2-oxoglutarate + L-cysteine zwitterion <=> 3-mercaptopyruvate + glutamate(1-) | intracellular | 2.6.1.1 | BAMEG_3027 | -
MNXR14935_i: O-acetyl-L-homoserine acetate-lyase (L-homocysteine forming) | H(+) + thioredoxin + trioxidosulfanidosulfate(1-) + O-acetyl-L-homoserine zwitterion <=> homocysteine zwitterion + thioredoxin disulfide + acetate + HSO(3)(-) | intracellular | 2.5.1.49 | BAMEG_4516 or BAMEG_5700 | -
MNXR30965_i: O3-acetyl-L-serine:hydrogen-sulfide 2-amino-2-carboxyethyltransferase | acetate + L-cysteine zwitterion <=> O-acetyl-L-serine zwitterion + hydrogen sulfide | intracellular | 2.5.1.47, 2.5.1.49, 2.5.1.65, 4.2.99.8 | BAMEG_0080 or BAMEG_2759 or BAMEG_4638 | -
MNXR32404_i: O4-succinyl-L-homoserine:hydrogen sulfide S-(3-amino-3-carboxypropyl)transferase | O-succinyl-L-homoserinate(1-) + hydrogen sulfide <=> homocysteine zwitterion + succinate(2-) | intracellular | 2.5.1.-, 2.5.1.48, 4.2.99.9 | BAMEG_4516 | -
MNXR2929_i: S-Adenosyl-L-methionine:L-homocysteine S-methyltransferase | H(+) + S-adenosyl-L-homocysteine + L-methionine zwitterion <=> homocysteine zwitterion + S-adenosyl-L-methionine | intracellular | 2.1.1.-, 2.1.1.10 | BAMEG_4513 or BAMEG_4259 or BAMEG_4512 | -
MNXR3487_i: ATP:L-methionine S-adenosyltransferase | H2O + ATP + L-methionine zwitterion <=> diphosphate(3-) + S-adenosyl-L-methionine + phosphate | intracellular | 2.5.1.6 | BAMEG_5052 | -
MNXR59724_i: S-Adenosyl-L-methionine:DNA (cytosine-5-)-methyltransferase | H(+) + a DNA 5-methylcytosine + S-adenosyl-L-homocysteine <=> DNA-Cytosines + S-adenosyl-L-methionine | intracellular | 2.1.1.37 | BAMEG_0821 | -
MNXR4623_i: S-(5-deoxy-D-ribos-5-yl)-L-homocysteine homocysteine-lyase [(4S)-4,5-dihydroxypentan-2,3-dione-forming] | homocysteine zwitterion + (S)-4,5-dihydroxypentane-2,3-dione <=> S-(5-deoxy-D-ribos-5-yl)-L-homocysteine zwitterion | intracellular | 4.4.1.21 | BAMEG_5081 | -
MNXR579_i: S-Adenosyl-L-homocysteine homocysteinylribohydrolase | adenine + S-(5-deoxy-D-ribos-5-yl)-L-homocysteine zwitterion <=> S-adenosyl-L-homocysteine + H2O | intracellular | 3.2.2.9 | BAMEG_1732 or BAMEG_2036 or BAMEG_4639 | -
MNXR30666_i: O-acetyl-L-homoserine:hydrogen sulfide S-(3-amino-3-carboxypropyl)transferase | O-acetyl-L-homoserine zwitterion + hydrogen sulfide <=> homocysteine zwitterion + acetate | intracellular | 2.5.1.49, 4.2.99.10, 4.2.99.8 | BAMEG_5700 or BAMEG_4516 | -
MNXR3488_i: O-Acetyl-L-homoserine succinate-lyase (adding cysteine) | H(+) + acetate + L-cystathionine dizwitterion <=> L-cysteine zwitterion + O-acetyl-L-homoserine zwitterion | intracellular | 2.5.1.48, 2.5.1.49, 4.2.99.9 | BAMEG_4516 | -
MNXR32753_i: L-Cysteine hydrogen-sulfide-lyase (deaminating; pyruvate-forming) | H2O + L-cysteine zwitterion <=> H(+) + NH4(+) + pyruvate + hydrogen sulfide | intracellular | 4.1.99.1, 4.4.1.1, 4.4.1.8 | BAMEG_4517 or BAMEG_4637 or BAMEG_5195 | -
MNXR33930_i: D-cysteine sulfide-lyase (deaminating; pyruvate-forming) | H2O + D-cysteine zwitterion <=> H(+) + NH4(+) + pyruvate + hydrogen sulfide | intracellular | 4.4.1.15 | BAMEG_1379 | -
MNXR3491_i: L-methionine methanethiol-lyase (deaminating;2-oxobutanoate-forming) | H2O + L-methionine zwitterion <=> NH4(+) + 2-oxobutanoate + methanethiol | intracellular | 4.4.1.11 | BAMEG_4939 | -
MNXR4845_i: O-Succinyl-L-homoserine succinate-lyase (deaminating; 2-oxobutanoate-forming) | H(+) + H2O + O-succinyl-L-homoserinate(1-) <=> 2 H(+) + NH4(+) + 2-oxobutanoate + succinate(2-) | intracellular | 2.5.1.48, 4.2.99.9 | BAMEG_4516 | -
MNXR1351_i: L-Cystine L-Cysteine-lyase (deaminating) | H2O + L-cystine zwitterion <=> NH4(+) + pyruvate + 3-disulfanyl-L-alanine zwitterion | intracellular | 4.4.1.1, 4.4.1.8 | BAMEG_4517 or BAMEG_4637 or BAMEG_5195 | -
MNXR10201_i: L-Methionine:oxygen oxidoreductase (deaminating) | H2O + dioxygen + L-methionine zwitterion <=> NH4(+) + hydrogen peroxide + 4-methylthio-2-oxobutanoate | intracellular | 1.4.3.2 | BAMEG_4294 | -
MNXR57228_i: 1,2-dihydroxy-5-(methylthio)pent-1-en-3-one:oxygen oxidoreductase (formate-forming) | H(+) + 4-methylthio-2-oxobutanoate + formate <=> dioxygen + 1,2-dihydroxy-3-keto-5-methylthiopentene | intracellular | 1.13.11.54 | BAMEG_4299 | -
MNXR57244_i: 2-hydroxy-5-(methylthio)-3-oxopent-1-enyl phosphate phosphohydrolase | H2O + 5-(methylsulfanyl)-2,3-dioxopentyl phosphate(2-) <=> H(+) + 1,2-dihydroxy-3-keto-5-methylthiopentene + phosphate | intracellular | 3.1.3.77, 3.1.3.87 | BAMEG_4297 | -
MNXR60401_i: 1,2-dihydroxy-5-(methylthio)pent-1-en-3-one:oxygen oxidoreductase (formate- and CO-forming) | H(+) + dioxygen + 1,2-dihydroxy-3-keto-5-methylthiopentene <=> H(+) + 3-(methylthio)propionate + carbon monoxide(1+) + formate | intracellular | 1.13.11.53 | BAMEG_4299 | -
MNXR4843_i: O-Succinyl-L-homoserine succinate-lyase (adding cysteine) | H(+) + succinate(2-) + L-cystathionine dizwitterion <=> L-cysteine zwitterion + O-succinyl-L-homoserinate(1-) | intracellular | 2.5.1.48, 4.2.99.9 | BAMEG_4516 | -
MNXR949_i: Trimethylaminoacetate:L-homosysteine S-methyltransferase | homocysteine zwitterion + betaine <=> N,N-dimethylglycine zwitterion + L-methionine zwitterion | intracellular | 2.1.1.5 | BAMEG_4259 or BAMEG_4512 or BAMEG_4513 | -
MNXR8764_i: 2,3-diketo-5-methylthiopentyl-1-phosphate keto---enol-isomerase | 5-(methylsulfanyl)-2,3-dioxopentyl phosphate(2-) <=> 5-(methylsulfanyl)-2,3-dioxopentyl phosphate(2-) | intracellular | 3.1.3.77, 5.3.2.-, 5.3.2.5 | BAMEG_4296 | -

Genes: BAMEG_0694, BAMEG_2781, BAMEG_0693, BAMEG_2164, BAMEG_1987, BAMEG_2623, BAMEG_5698, BAMEG_4294, BAMEG_4297, BAMEG_4299, BAMEG_4296, BAMEG_4298, BAMEG_0407, BAMEG_4290, BAMEG_0406, BAMEG_4291, BAMEG_1732, BAMEG_2036, BAMEG_4639, BAMEG_5495, BAMEG_5662, BAMEG_4856, BAMEG_5496, BAMEG_4512, BAMEG_4259, BAMEG_4513, BAMEG_4517, BAMEG_4637, BAMEG_5195, BAMEG_5052, BAMEG_0821, BAMEG_5081, BAMEG_4516, BAMEG_4939, BAMEG_0080, BAMEG_2759, BAMEG_4638, BAMEG_0104, BAMEG_1315, BAMEG_1316, BAMEG_4400, BAMEG_4401, BAMEG_3027, BAMEG_1379, BAMEG_2994, BAMEG_2667, BAMEG_5157, BAMEG_5294, BAMEG_5015, BAMEG_5699, BAMEG_5700